A KEGG organism pathway
Organism: Neisseria meningitidis M01-240149 (serogroup B) (Prokaryotes > Bacteria > Betaproteobacteria > Neisseria)
Projected from a reference pathway through KEGG orthologs, so not all of it need apply to this organism.

## Reactions
* L-Methionine => S-Adenosyl-L-methionine. Orthophosphate + Diphosphate + S-Adenosyl-L-methionine <=> ATP + L-Methionine + H2O (R00177, EC 2.5.1.6). Catalysed by S-adenosylmethionine synthetase: metK (NMBM01240149_0389).
* 3-Dehydroshikimate => 3,5-Dehydroshikimate. 3-Dehydroshikimate + NADP+ <=> 3,5-Dehydroshikimate + NADPH + H+ (R12885, EC 1.1.1.25). Catalysed by shikimate dehydrogenase: NMBM01240149_1726.

Name of this pathway: Biosynthesis of various plant secondary metabolites - Neisseria meningitidis M01-240149 (serogroup B)
KEGG pathway nmm00999
Class: Metabolism > Biosynthesis of other secondary metabolites
